One subsystem of Lactobacillus reuteri strain 103v (Tjmoutinho/Lactobacillus), a genome-scale metabolic model of Limosilactobacillus reuteri: 18 reactions and 6 genes.
The model file names no subsystems; reactions are grouped by the subsystem or pathway that their identifiers have in BiGG, VMH, KEGG or MetaCyc, so a group may be only a fragment of its pathway.

reaction | equation | compartment | EC | gene rule | PMID
Dodecanoyl-[acyl-carrier protein]:malonyl-CoA C-acyltransferase(decarboxylating, oxoacyl- and enoyl-reducing) | NADH + 2 H+ + (2E)-Dodecenoyl-[acp] => NAD + Dodecanoyl-ACP | cytosol | 1.3.1.9, 2.3.1.86 | 1598_._344_._peg_._1788 or 1598_._344_._peg_._1789 | -
dodecanoyl-[acyl-carrier-protein]:malonyl-[acyl-carrier-protein] C-acyltransferase (decarboxylating) | Dodecanoyl-ACP + Malonyl-acyl-carrierprotein- => CO2 + 3-oxotetradecanoyl-acp + ACP | cytosol | 2.3.1.179, 2.3.1.180, 2.3.1.41 | (1598_._344_._peg_._1776 or 1598_._344_._peg_._1777) and 1598_._344_._peg_._1781 | -
[Acyl-carrier-protein] acetyltransferase | CoA + H+ + hexadecanoyl-acp <=> Palmitoyl-CoA + ACP | cytosol | - | 1598_._344_._peg_._1779 | -
Malonyl-CoA:[acyl-carrier-protein] S-malonyltransferase | H+ + Malonyl-CoA + ACP <=> CoA + Malonyl-acyl-carrierprotein- | cytosol | 2.3.1.39, 2.3.1.85, 2.3.1.86 | 1598_._344_._peg_._1779 | -
butyryl-[acyl-carrier protein]:malonyl-[acyl-carrier-protein] C-acyltransferase (decarboxylating) | Butyryl-ACP + Malonyl-acyl-carrierprotein- => CO2 + 3-Oxohexanoyl-[acp] + ACP | cytosol | 2.3.1.179, 2.3.1.180, 2.3.1.41 | (1598_._344_._peg_._1776 or 1598_._344_._peg_._1777) and 1598_._344_._peg_._1781 | -
acetyl-CoA:[acyl-carrier-protein] S-acetyltransferase | Acetyl-CoA + ACP <=> CoA + Acetyl-ACP | cytosol | 2.3.1.179, 2.3.1.180, 2.3.1.38 | (1598_._344_._peg_._1776 or 1598_._344_._peg_._1777) and 1598_._344_._peg_._1781 | -
Acyl-[acyl-carrier-protein]:malonyl-[acyl-carrier-protein] C-acyltransferase (decarboxylating) | Malonyl-acyl-carrierprotein- + Acetyl-ACP => CO2 + Acetoacetyl-ACP + ACP | cytosol | 2.3.1.179, 2.3.1.180, 2.3.1.41 | (1598_._344_._peg_._1776 or 1598_._344_._peg_._1777) and 1598_._344_._peg_._1781 | -
hexanoyl-[acyl-carrier protein]:malonyl-[acyl-carrier-protein] C-acyltransferase (decarboxylating) | H+ + Hexanoyl-ACP + Malonyl-acyl-carrierprotein- => CO2 + 3-oxooctanoyl-acp + ACP | cytosol | 2.3.1.179, 2.3.1.180, 2.3.1.41 | (1598_._344_._peg_._1776 or 1598_._344_._peg_._1777) and 1598_._344_._peg_._1781 | -
Decanoyl-[acyl-carrier protein]:malonyl-[acyl-carrier-protein] C-acyltransferase (decarboxylating) | Decanoyl-ACP + Malonyl-acyl-carrierprotein- => CO2 + 3-oxododecanoyl-acp + ACP | cytosol | 2.3.1.179, 2.3.1.180, 2.3.1.41 | (1598_._344_._peg_._1776 or 1598_._344_._peg_._1777) and 1598_._344_._peg_._1781 | -
Tetradecanoyl-[acyl-carrier protein]:malonyl-[acyl-carrier-protein] C-acyltransferase (decarboxylating) | Myristoyl-ACP + Malonyl-acyl-carrierprotein- => CO2 + 3-oxohexadecanoyl-acp + ACP | cytosol | 2.3.1.179, 2.3.1.180, 2.3.1.41 | (1598_._344_._peg_._1776 or 1598_._344_._peg_._1777) and 1598_._344_._peg_._1781 | -
Octanoyl-[acyl-carrier protein]:malonyl-[acyl-carrier-protein] C-acyltransferase (decarboxylating) | Octanoyl-ACP + Malonyl-acyl-carrierprotein- => CO2 + 3-oxodecanoyl-acp + ACP | cytosol | 2.3.1.179, 2.3.1.180, 2.3.1.41 | (1598_._344_._peg_._1776 or 1598_._344_._peg_._1777) and 1598_._344_._peg_._1781 | -
Decanoyl-[acyl-carrier protein]:malonyl-CoA C-acyltransferase(decarboxylating, oxoacyl- and enoyl-reducing) | NADH + 2 H+ + (2E)-Decenoyl-[acp] => NAD + Decanoyl-ACP | cytosol | 1.3.1.9, 2.3.1.86 | 1598_._344_._peg_._1788 or 1598_._344_._peg_._1789 | -
Butyryl-[acyl-carrier protein]:malonyl-CoA C-acyltransferase(decarboxylating, oxoacyl- and enoyl-reducing) | NADH + 2 H+ + But-2-enoyl-[acyl-carrier protein] => NAD + Butyryl-ACP | cytosol | 1.3.1.9, 2.3.1.86 | 1598_._344_._peg_._1788 or 1598_._344_._peg_._1789 | -
rxn07579 | NADH + H+ + (2E)-Octadecenoyl-[acp] <=> NAD + Stearoyl-[acyl-carrier protein] | cytosol | 1.3.1.-, 1.3.1.9 | 1598_._344_._peg_._1788 or 1598_._344_._peg_._1789 | -
Octanoyl-[acyl-carrier protein]:malonyl-CoA C-acyltransferase(decarboxylating, oxoacyl- and enoyl-reducing) | NADH + H+ + (2E)-Octenoyl-[acp] => NAD + Octanoyl-ACP | cytosol | 1.3.1.9, 2.3.1.86 | 1598_._344_._peg_._1788 or 1598_._344_._peg_._1789 | -
Hexadecanoyl-[acyl-carrier protein]:malonyl-CoA C-acyltransferase(decarboxylating, oxoacyl- and enoyl-reducing) | NADH + H+ + (2E)-Hexadecenoyl-[acp] => NAD + hexadecanoyl-acp | cytosol | 1.3.1.9, 2.3.1.86 | 1598_._344_._peg_._1788 or 1598_._344_._peg_._1789 | -
Tetradecanoyl-[acyl-carrier protein]:malonyl-CoA C-acyltransferase(decarboxylating, oxoacyl- and enoyl-reducing) | NADH + 2 H+ + (2E)-Tetradecenoyl-[acp] => NAD + Myristoyl-ACP | cytosol | 1.3.1.9, 2.3.1.86 | 1598_._344_._peg_._1788 or 1598_._344_._peg_._1789 | -
Hexanoyl-[acyl-carrier protein]:malonyl-CoA C-acyltransferase(decarboxylating, oxoacyl- and enoyl-reducing) | NADH + H+ + (2E)-Hexenoyl-[acp] => NAD + Hexanoyl-ACP | cytosol | 1.3.1.9, 2.3.1.86 | 1598_._344_._peg_._1788 or 1598_._344_._peg_._1789 | -

Genes: 1598_._344_._peg_._1776, 1598_._344_._peg_._1777, 1598_._344_._peg_._1781, 1598_._344_._peg_._1788, 1598_._344_._peg_._1789, 1598_._344_._peg_._1779

Subsystem: Fatty acid biosynthesis